One subsystem of 1260223.3 (emmamglass/PATHGENN), a genome-scale metabolic model of Chlamydia trachomatis IU888: 3 reactions and 2 genes.
The model file names no subsystems; reactions are grouped by the subsystem or pathway that their identifiers have in BiGG, VMH, KEGG or MetaCyc, so a group may be only a fragment of its pathway.
Gene identifiers with a prefix, such as ctrd:SOTOND1_00829, appear to be sequence matches in KEGG and can belong to other species.

reaction | equation | compartment | EC | gene rule | PMID
3'-Phospho-5'-Adenylyl Sulfate 3'-Phosphohydrolase | H2O + 3-phosphoadenylylsulfate => Phosphate + APS | cytosol | 3.1.3.7 | ctrd:SOTOND1_00829 | -
alkanesulfonate, reduced-FMN:oxygen oxidoreductase | Alkanesulfonate + FMNH2 + O2 <=> Sulfite + RCHO + H2O + FMN | cytosol | 1.14.14.5 | pam:PANA_1376 | -
L-Homocysteine Hydrogen-Sulfide-Lyase (Deaminating; 2-Oxobutanoate-Forming) | H2O + Homocysteine => 2-Oxobutyrate + NH3 + H+ + H2S | cytosol | 4.4.1.2 | - | -

Genes: ctrd:SOTOND1_00829, pam:PANA_1376

Subsystem: Sulfur metabolism